Atrazine degradation in Ligilactobacillus saerimneri DSM 16049
Subsystem of Lactobacillus saerimneri DSM 16049 (Tjmoutinho/Lactobacillus), a genome-scale metabolic model of Ligilactobacillus saerimneri DSM 16049. It holds 4 reactions and 3 genes.
The model file names no subsystems; reactions are grouped by the subsystem or pathway that their identifiers have in BiGG, VMH, KEGG or MetaCyc, so a group may be only a fragment of its pathway.

1. rxn04779, EC 3.5.4.-
   H2O + H+ + Cyromazine <-> NH3 + N-Cyclopropylammeline  (cytosol)
   Genes: 1122153_._4_._peg_._1173

2. rxn04780, EC 3.5.4.-
   H2O + H+ + N-Cyclopropylammeline <-> NH3 + N-Cyclopropylammelide  (cytosol)
   Genes: 1122153_._4_._peg_._1173

3. rxn04781, EC 3.5.4.-
   H2O + H+ + N-Cyclopropylammelide <-> Cyanuric acid + Cyclopropylamine  (cytosol)
   Genes: 1122153_._4_._peg_._1173

4. biuret amidohydrolase, EC 3.5.1.84
   H2O + Biuret <-> NH3 + Allophanate  (cytosol)
   Genes: 1122153_._4_._peg_._1097 or 1122153_._4_._peg_._1184